One subsystem of AGORA2 Staphylococcus aureus M1556, a genome-scale metabolic model of Staphylococcus aureus M1556, version 2.01: 7 reactions and 9 genes.

1. Formate Dehydrogenase, EC 1.2.1.2
   Formate + Nicotinamide adenine dinucleotide → Carbon dioxide + Nicotinamide adenine dinucleotide - reduced  (cytosol)
   Genes: UEM_RS15285 or UEM_RS04695 or UEM_RS15145

2. Glycoaldehyde:CO2 ligase, EC 4.1.1.40
   Carbon dioxide + glycolaldehyde → proton + 3-hydroxypyruvate  (cytosol)

3. glu-L[c]:ferredoxin oxidoreductase (transaminating), EC 1.4.7.1
   Oxidized ferredoxin + 2 L-glutamate ⇌ 2-Oxoglutarate + Reduced ferredoxin + L-glutamine  (cytosol)
   Genes: UEM_RS16030

4. Glyoxylate Oxidase
   glyoxylate + Water + Nicotinamide adenine dinucleotide → 2 proton + Nicotinamide adenine dinucleotide - reduced + oxalate(2-)  (cytosol)
   Genes: UEM_RS13475 or UEM_RS14375

5. Glycolate dehydrogenase (NAD), EC 1.1.1.26
   glyoxylate + proton + Nicotinamide adenine dinucleotide - reduced → glycolate + Nicotinamide adenine dinucleotide  (cytosol)
   Genes: (UEM_RS15260 or UEM_RS08100) and (UEM_RS08100 or UEM_RS15260)

6. Glycolate Dehydrogenase (NADP), EC 1.1.1.79
   glyoxylate + proton + Nicotinamide adenine dinucleotide phosphate - reduced → glycolate + Nicotinamide adenine dinucleotide phosphate  (cytosol)
   Genes: (UEM_RS08100 or UEM_RS15260) and (UEM_RS15260 or UEM_RS08100)

7. Phosphoglycolate Phosphatase, EC 3.1.3.18
   2-phosphonatoglycolate(3-) + Water → glycolate + hydrogenphosphate  (cytosol)
   Genes: UEM_RS15340

Genes: UEM_RS15285, UEM_RS04695, UEM_RS15145, UEM_RS16030, UEM_RS13475, UEM_RS14375, UEM_RS15260, UEM_RS08100, UEM_RS15340

Subsystem: Glyoxylate and dicarboxylate metabolism